AGORA2 Enterococcus faecalis T3: Flavonoid, isoflavonoid, and polyphenol metabolism
Organism: Enterococcus faecalis T3
17 reactions and 17 genes.

1. S-Adenosyl-L-methionine:zymosterol C-methyltransferase (AMZMT)
   S-Adenosyl-L-methionine + zymosterol ⇌ S-Adenosyl-L-homocysteine + Fecosterol + proton  (cytosol)
   Genes: WP_002357569.1 or EFCG_RS13820

2. S-Adenosyl-L-methionine: Cycloartenol Methyltransferase (CARTNLMT)
   S-Adenosyl-L-methionine + Cycloartenol ⇌ 24-Methylenecycloartanol + S-Adenosyl-L-homocysteine + proton  (cytosol)
   Genes: EFCG_RS13820 or WP_002357569.1

3. S-Adenosyl-L-methionine:5,7,4-trihydroxyflavone 4-O-methyltransferase (SMTHFMT)
   S-Adenosyl-L-methionine + Apigenin ⇌ Acacetin + S-Adenosyl-L-homocysteine + proton  (cytosol)
   Genes: EFCG_RS11205 or WP_002361542.1 or WP_033655576.1 or EFCG_RS11210

4. Deoxylimonate A-ring-lactonohydrolase (DOLH)
   Deoxylimonate + Water ⇌ Deoxylimononic acid D-ring-lactone + proton  (cytosol)
   Genes: EFCG_RS10955

5. hydroxycinnamoyl-CoA:anthocyanidin 3,5-diglucoside 5-O-glucoside-6-O-hydroxycinnamoyltransferase (HCCOAHCLT)
   Caffeoyl-CoA + Pelargonidin 3,5-di-beta-D-glucoside ⇌ Coenzyme A + proton + Pelargonidin 3-glucoside 5-caffeoylglucoside  (cytosol)
   Genes: EFCG_RS10760

6. hydroxycinnamoyl-CoA:anthocyanidin 3,5-diglucoside 5-O-glucoside-6-O-hydroxycinnamoyltransferase (HCCOAHCMLT)
   Caffeoyl-CoA + Delphinidin 3,5-diglucoside ⇌ Coenzyme A + Delphinidin 3-glucoside 5-caffoyl-glucoside + proton  (cytosol)
   Genes: EFCG_RS10760

7. hydroxycinnamoyl-CoA:anthocyanidin 3,5-diglucoside 5-O-glucoside-6-O-hydroxycinnamoyltransferase (HCCOAHCT)
   4-coumaroyl-CoA(4-) + Pelargonidin 3,5-di-beta-D-glucoside ⇌ Pelargonidin 3-O-beta-D-glucoside 5-O-(6-coumaroyl-beta-D-glucoside) + Coenzyme A  (cytosol)
   Genes: EFCG_RS10760

8. hydroxycinnamoyl-CoA:anthocyanidin 3,5-diglucoside 5-O-glucoside-6-O-hydroxycinnamoyltransferase (HCLCOAHCT)
   4-coumaroyl-CoA(4-) + Delphinidin 3,5-diglucoside ⇌ Delphinidin 3-O-beta-D-glucoside 5-O-(6-coumaroyl-beta-D-glucoside) + Coenzyme A  (cytosol)
   Genes: EFCG_RS10760

9. hydroxycinnamoyl-CoA:anthocyanidin 3,5-diglucoside 5-O-glucoside-6-O-hydroxycinnamoyltransferase (HCMLCOAHCLT)
   Caffeoyl-CoA + Cyanin ⇌ Cyanidin 3-glucoside 5-caffeoylglucoside + Coenzyme A + proton  (cytosol)
   Genes: EFCG_RS10760

10. hydroxycinnamoyl-CoA:anthocyanidin 3,5-diglucoside 5-O-glucoside-6-O-hydroxycinnamoyltransferase (HCMLCOAHCT)
   4-coumaroyl-CoA(4-) + Cyanin ⇌ Cyanidin 3-O-beta-D-glucoside 5-O-(6-coumaroyl-beta-D-glucoside) + Coenzyme A  (cytosol)
   Genes: EFCG_RS10760

11. (R)-mandelate:NAD+ 2-oxidoreductase (MNDLTOR)
   Nicotinamide adenine dinucleotide + (R)-Mandelate ⇌ Benzoylformate + proton + Nicotinamide adenine dinucleotide - reduced  (cytosol)
   Genes: WP_002381968.1 or EFCG_RS12180

12. (R)-(+)-Citronellal:NAD+ Oxidoreductase (RCTRNLOR)
   Water + Nicotinamide adenine dinucleotide + (R)-(+)-Citronellal ⇌ Citronellate + 2 proton + Nicotinamide adenine dinucleotide - reduced  (cytosol)
   Genes: WP_002381968.1 or EFCG_RS12180

13. (S)-(-)-Citronellal:NAD+ Oxidoreductase (SCTRNLOR)
   Water + Nicotinamide adenine dinucleotide + (S)-3,7-Dimethyloct-6-enal ⇌ Citronellate + 2 proton + Nicotinamide adenine dinucleotide - reduced  (cytosol)
   Genes: EFCG_RS12180 or WP_002381968.1

14. thiomorpholine-3-carboxylate:NADP+ 5,6-oxidoreductase (TMCOR)
   Nicotinamide adenine dinucleotide phosphate + Thiomorpholine 3-carboxylate ⇌ 3,4-Dehydrothiomorpholine-3-carboxylate + proton + Nicotinamide adenine dinucleotide phosphate - reduced  (cytosol)
   Genes: WP_002357432.1 or WP_002361661.1

15. thiomorpholine-3-carboxylate:NAD+ 5,6-oxidoreductase (TMRPNCOR)
   Nicotinamide adenine dinucleotide + Thiomorpholine 3-carboxylate ⇌ 3,4-Dehydrothiomorpholine-3-carboxylate + proton + Nicotinamide adenine dinucleotide - reduced  (cytosol)
   Genes: WP_002361661.1 or WP_002357432.1

16. violaxanthin-neoxanthin isomerase (epoxide-opening) (VXNTHNNI)
   Violaxanthin ⇌ Neoxanthin  (cytosol)
   Genes: WP_002355185.1 or WP_002356494.1 or WP_002359138.1 or WP_002359733.1 or EFCG_RS11165

17. violaxanthin-neoxanthin isomerase (epoxide-opening) (VXTHNNXI)
   9-cis-Neoxanthin ⇌ 9-cis-Violaxanthin  (cytosol)
   Genes: WP_002359733.1 or WP_002359138.1 or WP_002356494.1 or WP_002355185.1 or EFCG_RS11165